One subsystem of output_orthofinder_from_HS (PaulineGHG/aucomana), a genome-scale metabolic model of an organism or community that the file does not name: 3 reactions and 3 genes.

- L-glutamate + ATP → γ-L-glutamyl 5-phosphate + ADP in the cytosol. glutamate 5-kinase, encoded by EC042_0303.
- γ-L-glutamyl 5-phosphate + NADPH + H+ → NADP+ + L-glutamate-5-semialdehyde + phosphate in the cytosol. gamma-glutamyl phosphate reductase, encoded by EC042_0304.
- an electron-transfer quinone + L-proline → an electron-transfer quinol + H+ + (S)-1-pyrroline-5-carboxylate in the cytosol. bifunctional protein PutA, encoded by EC042_1089.

Subsystem: L-Ndelta-acetylornithine biosynthesis